Path2Models BMID000000142348: Caprolactam degradation
Organism: Bordetella parapertussis (strain Bpp5)
5 reactions and 14 genes.
The model assigns no subsystems; reactions are grouped by the KEGG pathway of their KEGG reaction, so a group may be only a fragment of its pathway. Arrows are two-way because the pipeline did not curate directions.

1. (S)-3-hydroxyacyl-CoA:NAD+ oxidoreductase (MNXR60328_i), EC 1.1.1.157, 1.1.1.35
   H(+) + NADH(2-) + 3-oxoadipyl-CoA(5-) ⇌ 3-hydroxyadipyl-CoA + NAD(+)  (intracellular)
   Genes: BN117_1257 or BN117_4183

2. (3S)-3-hydroxyacyl-CoA hydro-lyase (MNXR60329_i), EC 4.2.1.17
   H2O + 2,3-didehydroadipoyl-CoA ⇌ 3-hydroxyadipyl-CoA  (intracellular)
   Genes: BN117_0358 or BN117_0589 or BN117_0720 or BN117_1030 or BN117_4084 or BN117_4189 or BN117_4214

3. R06943 (MNXR60330_i), EC 1.3.99.-
   FAD + cis-3,4-dehydroadipyl-CoA ⇌ FADH2 + 2,3-didehydroadipoyl-CoA  (intracellular)
   Genes: BN117_0571 or BN117_4185

4. 6-oxohexanoate:NADP oxidoreductase (MNXR6968_i), EC 1.2.1.4, 1.2.1.63
   H2O + NADP(+) + 6-oxohexanoate ⇌ 2 H(+) + adipate(2-) + NADPH  (intracellular)
   Genes: BN117_1238

5. epsilon-Caprolactone lactonohydrolase (MNXR15422_i), EC 3.1.1.-, 3.1.1.17
   H2O + hexano-6-lactone ⇌ H(+) + 6-hydroxyhexanoate  (intracellular)
   Genes: BN117_0680 or BN117_3740